Alanine and Aspartate Metabolism in Saccharomyces cerevisiae S288C
Subsystem of Results_151006_Anaerobic_0.25_iMM904_NADcorrected_1127_FTHFLm_g_m_n_c (tlawrence3/Tasmanian-Devil), a genome-scale metabolic model of Saccharomyces cerevisiae S288C. It holds 5 reactions and 7 genes.
The model file names no subsystems; reactions are grouped by the subsystem or pathway that their identifiers have in BiGG, VMH, KEGG or MetaCyc, so a group may be only a fragment of its pathway.

1. R_ASADi
   4 Phospho L aspartate → L Aspartate 4 semialdehyde  (cytosol)
   Genes: HOM2

2. R_ARGSSr
   L_Aspartate + L_Citrulline ⇌ N omega L Arginino succinate  (cytosol)
   Genes: ARG1

3. L-asparaginase, EC 3.5.1.1, 3.5.1.38, 3.5.5.4
   L_Asparagine → L_Aspartate  (cytosol)
   Genes: ASP1

4. Asparagine synthase (glutamine-hydrolysing), EC 6.3.5.4
   L_Aspartate + L_Glutamine → L_Asparagine + L_Glutamate  (cytosol)
   Genes: YML096W or ASN2 or ASN1

5. Aspartate transaminase, EC 2.6.1.1
   2_Oxoglutarate + L_Aspartate ⇌ L_Glutamate + Oxaloacetate  (cytosol)
   Genes: AAT2